Path2Models BMID000000140518: Arginine and proline metabolism
Organism: Escherichia coli O8 (strain IAI1)
58 reactions and 87 genes.
The model assigns no subsystems; reactions are grouped by the KEGG pathway of their KEGG reaction, so a group may be only a fragment of its pathway. Arrows are two-way because the pipeline did not curate directions.

- H(+) + L-glutamine zwitterion + ADP + phosphate ⇌ NH4(+) + ATP + L-glutamate in the intracellular. L-Glutamate:ammonia ligase (ADP-forming) (EC 6.3.1.2), encoded by ECIAI1_4069 or ECIAI1_0488 or ECIAI1_1536 or MetaCyc_GJ84_4089_MONOMER.
- H2O + NADP(+) + L-glutamate ⇌ H(+) + NH4(+) + 2-oxoglutarate + NADPH in the intracellular. L-Glutamate:NADP+ oxidoreductase (deaminating) (EC 1.4.1.13, 1.4.1.2, 1.4.1.3, 1.4.1.4), encoded by ECIAI1_1822 or ECIAI1_0969 or ECIAI1_3360 or ECIAI1_3361 or MetaCyc_GJ84_1841_MONOMER or MetaCyc_GJ84_3401_MONOMER or MetaCyc_GJ84_3402_MONOMER.
- 2-oxoglutarate + N(2)-acetyl-L-ornithine zwitterion ⇌ 2-acetamido-5-oxopentanoate + L-glutamate in the intracellular. N2-Acetyl-L-ornithine:2-oxoglutarate aminotransferase (EC 2.6.1.11), encoded by ECIAI1_3498 or MetaCyc_GJ84_3533_MONOMER.
- H(+) + N-acetyl-L-gamma-glutamyl phosphate(3-) + NADPH ⇌ 2-acetamido-5-oxopentanoate + NADP(+) + phosphate in the intracellular. N-acetyl-L-glutamate-5-semialdehyde:NADP+ 5-oxidoreductase (phosphrylating) (EC 1.2.1.38), encoded by ECIAI1_4166 or MetaCyc_GJ84_4183_MONOMER.
- 2 H2O + (S)-1-pyrroline-5-carboxylate + NADP(+) ⇌ H(+) + NADPH + L-glutamate in the intracellular. (S)-1-pyrroline-5-carboxylate:NADP+ oxidoreductase (EC 1.5.1.12), encoded by ECIAI1_1059.
- H2O + L-glutamine zwitterion ⇌ NH4(+) + L-glutamate in the intracellular. L-Glutamine amidohydrolase (EC 1.4.1.13, 1.4.7.1, 3.5.1.2, 3.5.1.38, 4.3.3.6, 6.3.5.4, 6.3.5.5), encoded by ECIAI1_0488 or ECIAI1_1536 or ECIAI1_4069 or MetaCyc_GJ84_491_MONOMER or MetaCyc_GJ84_1554_MONOMER or MetaCyc_GJ84_34_MONOMER or MetaCyc_GJ84_35_MONOMER or MetaCyc_GJ84_656_MONOMER or MetaCyc_GJ84_3401_MONOMER or MetaCyc_GJ84_3402_MONOMER.
- 2 H2O + (S)-1-pyrroline-5-carboxylate + NAD(+) ⇌ H(+) + NADH(2-) + L-glutamate in the intracellular. (S)-1-pyrroline-5-carboxylate:NAD+ oxidoreductase (EC 1.5.1.-, 1.5.1.12), encoded by ECIAI1_1059 or MetaCyc_GJ84_1071_MONOMER.
- H(+) + CoA + N-acetyl-L-glutamate(2-) ⇌ acetyl-CoA(4-) + L-glutamate in the intracellular. acetyl-CoA:L-glutamate N-acetyltransferase (EC 2.1.4.1, 2.3.1.1), encoded by ECIAI1_2926 or MetaCyc_GJ84_2956_MONOMER.
- H(+) + N-acetylputrescinium + CoA ⇌ putrescine + acetyl-CoA(4-) in the intracellular. acetyl-CoA:putrescine N-acetyltransferase (EC 2.3.1.57), encoded by ECIAI1_1634 or MetaCyc_GJ84_1653_MONOMER.
- H(+) + spermidine(3+) + 5'-S-methyl-5'-thioadenosine ⇌ putrescine + S-adenosylmethioninaminium in the intracellular. S-adenosylmethioninamine:putrescine 3-aminopropyltransferase (EC 2.5.1.16), encoded by ECIAI1_0119 or MetaCyc_GJ84_124_MONOMER.
- H(+) + S-adenosyl-L-methionine ⇌ CO(2) + S-adenosylmethioninaminium in the intracellular. S-adenosyl-L-methionine carboxy-lyase [(5-deoxy-5-adenosyl)(3-aminopropyl)methylsulfonium-forming] (EC 4.1.1.50), encoded by ECIAI1_0118 or MetaCyc_GJ84_123_MONOMER.
- H(+) + 5'-S-methyl-5'-thioadenosine + spermine(4+) ⇌ spermidine(3+) + S-adenosylmethioninaminium in the intracellular. S-adenosylmethioninamine:spermidine 3-aminopropyltransferase (EC 2.5.1.16, 2.5.1.22), encoded by ECIAI1_0119.
- 2 H(+) + carbamoyl phosphate(2-) + ADP ⇌ CO(2) + NH4(+) + ATP in the intracellular. ATP:carbamate phosphotransferase (EC 2.7.2.2), encoded by ECIAI1_0320 or ECIAI1_0523 or ECIAI1_2994 or MetaCyc_GJ84_320_MONOMER or MetaCyc_GJ84_526_MONOMER or MetaCyc_GJ84_3024_MONOMER.
- H(+) + L-argininium(1+) ⇌ CO(2) + agmatinium(2+) in the intracellular. L-arginine carboxy-lyase (agmatine-forming) (EC 4.1.1.19), encoded by ECIAI1_3071 or ECIAI1_4347 or MetaCyc_GJ84_3104_MONOMER or MetaCyc_GJ84_4353_MONOMER.
- H2O + agmatinium(2+) ⇌ urea + putrescine in the intracellular. Agmatine amidinohydrolase (EC 3.5.3.11), encoded by ECIAI1_3069 or MetaCyc_GJ84_3102_MONOMER.
- H(+) + L-ornithinium(1+) ⇌ putrescine + CO(2) in the intracellular. L-ornithine carboxy-lyase (putrescine-forming) (EC 4.1.1.17), encoded by ECIAI1_0669 or ECIAI1_3098 or MetaCyc_GJ84_673_MONOMER or MetaCyc_GJ84_3131_MONOMER.
- 2 H(+) + N(2)-(3-carboxylatopropionyl)-L-arginine(1-) + 2 H2O ⇌ N(2)-succinyl-L-ornithinate(1-) + CO(2) + 2 NH4(+) in the intracellular. N2-succinyl-L-arginine iminohydrolase (decarboxylating) (EC 2.6.1.69, 3.5.3.23), encoded by ECIAI1_1806 or MetaCyc_GJ84_1825_MONOMER.
- 3 H(+) + carbamoyl phosphate(2-) + 2 ADP + phosphate ⇌ CO(2) + NH4(+) + H2O + 2 ATP in the intracellular. Carbon-dioxide:ammonia ligase (ADP-forming,carbamate-phosphorylating) (EC 6.3.4.16), encoded by ECIAI1_0320 or ECIAI1_0523 or ECIAI1_2994.
- gamma-L-glutamylputrescinium(1+) + H2O + dioxygen ⇌ gamma-glutamyl-gamma-aminobutyraldehyde + NH4(+) + hydrogen peroxide in the intracellular. R07415 (EC 1.4.3.-), encoded by ECIAI1_1326.
- H(+) + H(+) + NADH(2-) + 4-(L-gamma-glutamylamino)butanoate ⇌ gamma-glutamyl-gamma-aminobutyraldehyde + H2O + NAD(+) in the intracellular. R07417 (EC 1.2.1.-), encoded by ECIAI1_1325.
- 2 H(+) + 4-(L-gamma-glutamylamino)butanoate + NADPH ⇌ gamma-glutamyl-gamma-aminobutyraldehyde + H2O + NADP(+) in the intracellular. R07418 (EC 1.2.1.-), encoded by ECIAI1_1325.
- 2 H(+) + (S)-1-pyrroline-5-carboxylate + NADPH ⇌ L-proline + NADP(+) in the intracellular. L-Proline:NADP+ 5-oxidoreductase (EC 1.5.1.2), encoded by ECIAI1_0386 or ECIAI1_1059 or MetaCyc_GJ84_385_MONOMER.
- H(+) + H(+) + NADPH + 1-pyrroline-3-hydroxy-5-carboxylate ⇌ NADP(+) + trans-4-hydroxy-L-proline zwitterion in the intracellular. trans-4-Hydroxy-L-proline:NADP+ 5-oxidoreductase (EC 1.5.1.12, 1.5.1.2), encoded by ECIAI1_0386.
- H(+) + H(+) + NADH(2-) + 1-pyrroline-3-hydroxy-5-carboxylate ⇌ NAD(+) + trans-4-hydroxy-L-proline zwitterion in the intracellular. trans-4-Hydroxy-L-proline:NAD+ 5-oxidoreductase (EC 1.5.1.12, 1.5.1.2), encoded by ECIAI1_0386.
- H(+) + FADH2 + 1-pyrroline-3-hydroxy-5-carboxylate ⇌ trans-4-hydroxy-L-proline zwitterion + FAD in the intracellular. trans-4-Hydroxy-L-proline:(acceptor) oxidoreductase (EC 1.5.-.-, 1.5.1.12, 1.5.99.8), encoded by ECIAI1_0386.
- H(+) + H(+) + NADH(2-) + (S)-1-pyrroline-5-carboxylate ⇌ L-proline + NAD(+) in the intracellular. L-Proline:NAD+ 5-oxidoreductase (EC 1.5.1.2, 1.5.99.8), encoded by ECIAI1_0386 or ECIAI1_1059.
- 2 H2O + NAD(+) + 1-pyrroline-3-hydroxy-5-carboxylate ⇌ H(+) + NADH(2-) + 4-hydroxy-L-glutamate(1-) in the intracellular. L-1-Pyrroline-3-hydroxy-5-carboxylate:NAD+ oxidoreductase (EC 1.5.1.-, 1.5.1.12), encoded by ECIAI1_1059.
- 2 H2O + NADP(+) + 1-pyrroline-3-hydroxy-5-carboxylate ⇌ H(+) + 4-hydroxy-L-glutamate(1-) + NADPH in the intracellular. L-1-Pyrroline-3-hydroxy-5-carboxylate:NADP+ oxidoreductase (EC 1.5.1.12), encoded by ECIAI1_1059.
- H2O + L-4-hydroxyglutamate semialdehyde + NAD(+) ⇌ 2 H(+) + NADH(2-) + 4-hydroxy-L-glutamate(1-) in the intracellular. L-erythro-4-Hydroxyglutamate:NAD+ oxidoreductase (EC 1.5.1.12, 1.5.99.8), encoded by ECIAI1_1059.
- 2-oxoglutarate + 4-hydroxy-L-glutamate(1-) ⇌ L-glutamate + D-4-hydroxy-2-oxoglutarate in the intracellular. L-erythro-4-hydroxyglutamate:2-oxoglutarate aminotransferase (EC 2.6.1.1, 2.6.1.23), encoded by ECIAI1_0969.
- pyruvate + glyoxylate ⇌ D-4-hydroxy-2-oxoglutarate in the intracellular. D-4-Hydroxy-2-oxoglutarate glyoxylate-lyase (EC 4.1.1.3, 4.1.2.14, 4.1.3.16), encoded by ECIAI1_1923.
- 4-hydroxy-L-glutamate(1-) + oxaloacetate ⇌ D-4-hydroxy-2-oxoglutarate + D-aspartate(1-) in the intracellular. D-Aspartate:2-oxoglutarate aminotransferase (EC 2.6.1.21), encoded by ECIAI1_0969.
- N(2)-succinyl-L-ornithinate(1-) + 2-oxoglutarate ⇌ N-succinyl-L-glutamic 5-semialdehyde(2-) + L-glutamate in the intracellular. N2-succinyl-L-ornithine:2-oxoglutarate 5-aminotransferase (EC 2.6.1.81), encoded by ECIAI1_1809 or MetaCyc_GJ84_1828_MONOMER.
- succinate(2-) + L-glutamate ⇌ N-(3-carboxylatopropanoyl)-L-glutamate(3-) + H2O in the intracellular. N-succinyl-L-glutamate amidohydrolase (EC 3.5.1.96), encoded by ECIAI1_1805 or MetaCyc_GJ84_1824_MONOMER.
- 2 H(+) + NADH(2-) + N-(3-carboxylatopropanoyl)-L-glutamate(3-) ⇌ N-succinyl-L-glutamic 5-semialdehyde(2-) + H2O + NAD(+) in the intracellular. N-succinyl-L-glutamate 5-semialdehyde:NAD+ oxidoreductase (EC 1.2.1.71), encoded by ECIAI1_1807 or MetaCyc_GJ84_1407_MONOMER or MetaCyc_GJ84_1826_MONOMER or MetaCyc_GJ84_2533_MONOMER.
- H2O + L-glutamic 5-semialdehyde zwitterion + NAD(+) ⇌ 2 H(+) + NADH(2-) + L-glutamate in the intracellular. L-Glutamate 5-semialdehyde:NAD+ oxidoreductase (EC 1.5.1.12), encoded by ECIAI1_1059.
- ATP + L-glutamate ⇌ L-gamma-glutamyl phosphate(2-) + ADP in the intracellular. ATP:L-glutamate 5-phosphotransferase (EC 2.7.2.11), encoded by ECIAI1_0281 or MetaCyc_GJ84_280_MONOMER.
- H(+) + L-gamma-glutamyl phosphate(2-) + NADPH ⇌ L-glutamic 5-semialdehyde zwitterion + NADP(+) + phosphate in the intracellular. L-glutamate-5-semialdehyde:NADP+ 5-oxidoreductase (phosphorylating) (EC 1.2.1.41), encoded by ECIAI1_0282 or MetaCyc_GJ84_281_MONOMER.
- H(+) + H2O + (S)-1-pyrroline-5-carboxylate ⇌ L-glutamic 5-semialdehyde zwitterion in the intracellular. R03314, no gene assigned.
- H(+) + gamma-L-glutamylputrescinium(1+) + ADP + phosphate ⇌ putrescine + ATP + L-glutamate in the intracellular. glutamate putrescine ligase (EC 6.3.1.11), encoded by ECIAI1_1322.
- 4-(L-gamma-glutamylamino)butanoate + H2O ⇌ 4-aminobutanoate + L-glutamate in the intracellular. 4-(Glutamylamino)butanoate amidohydrolase (EC 3.5.1.94), encoded by ECIAI1_1323 or MetaCyc_GJ84_1340_MONOMER.
- H2O + 4-ammoniobutanal + NAD(+) ⇌ 2 H(+) + NADH(2-) + 4-aminobutanoate in the intracellular. 4-aminobutanal:NAD+ 1-oxidoreductase (EC 1.2.1.-, 1.2.1.19, 1.2.1.3), encoded by ECIAI1_1440 or MetaCyc_GJ84_1461_MONOMER.
- H2O + NAD(+) + L-glutamate ⇌ H(+) + NADH(2-) + NH4(+) + 2-oxoglutarate in the intracellular. L-glutamate:NAD+ oxidoreductase (deaminating) (EC 1.4.1.2, 1.4.1.3, 1.4.1.4), encoded by ECIAI1_1822 or ECIAI1_0969 or ECIAI1_3360 or ECIAI1_3361.
- putrescine + 2-oxoglutarate ⇌ 4-ammoniobutanal + L-glutamate in the intracellular. putrescine:2-oxoglutarate aminotransferase (EC 2.6.1.29, 2.6.1.82), encoded by ECIAI1_3220.
- L-ornithinium(1+) + N-acetyl-L-glutamate(2-) ⇌ N(2)-acetyl-L-ornithine zwitterion + L-glutamate in the intracellular. N2-Acetyl-L-ornithine:L-glutamate N-acetyltransferase (EC 2.3.1.35), encoded by ECIAI1_4165.
- H2O + N(2)-acetyl-L-ornithine zwitterion ⇌ L-ornithinium(1+) + acetate in the intracellular. N2-Acetyl-L-ornithine amidohydrolase (EC 3.5.1.14, 3.5.1.16), encoded by ECIAI1_4165 or MetaCyc_GJ84_4182_MONOMER.
- H(+) + L-citrulline zwitterion + phosphate ⇌ L-ornithinium(1+) + carbamoyl phosphate(2-) in the intracellular. Carbamoyl-phosphate:L-ornithine carbamoyltransferase (EC 2.1.3.3), encoded by ECIAI1_4485 or MetaCyc_GJ84_3020_MONOMER or MetaCyc_GJ84_4492_MONOMER.
- H2O + N-acetyl-L-citrullinate ⇌ L-citrulline zwitterion + acetate in the intracellular. N-acetyl-L-citrulline amidohydrolase (EC 3.5.1.16, 3.5.1.-), encoded by ECIAI1_4165 or MetaCyc_GJ84_4182_MONOMER.
- putrescine + acetate ⇌ N-acetylputrescinium + H2O in the intracellular. N-Acetylputrescine acetylhydrolase (EC 3.5.1.62), encoded by ECIAI1_1634.
- H(+) + diphosphate(3-) + AMP + (N(omega)-L-arginino)succinate(1-) ⇌ L-citrulline zwitterion + ATP + L-aspartate(1-) in the intracellular. L-Citrulline:L-aspartate ligase (AMP-forming) (EC 6.3.4.5), encoded by ECIAI1_3321 or MetaCyc_GJ84_3360_MONOMER.
- 2 H(+) + NADH(2-) + 4-acetamidobutanoate ⇌ 4-acetamidobutanal + H2O + NAD(+) in the intracellular. N4-Acetylaminobutanal:NAD+ oxidoreductase (EC 1.2.1.3), encoded by MetaCyc_GJ84_1407_MONOMER or MetaCyc_GJ84_2533_MONOMER or MetaCyc_GJ84_1342_MONOMER.
- H(+) + creatinine + H2O ⇌ NH4(+) + N-methylhydantoin in the intracellular. Creatinine iminohydrolase (EC 3.5.4.1, 3.5.4.21), encoded by ECIAI1_0339.
- H2O + 4-guanidiniumylbutanamide(1+) ⇌ 4-guanidinobutanoic acid zwitterion + NH4(+) in the intracellular. 4-Guanidinobutanamide amidohydrolase (EC 3.5.1.4), encoded by MetaCyc_GJ84_610_MONOMER or MetaCyc_GJ84_4426_MONOMER.
- H(+) + AH2 + (S)-1-pyrroline-5-carboxylate ⇌ L-proline + an oxidized electron acceptor in the intracellular. L-proline:(acceptor) oxidoreductase (EC 1.5.99.8), encoded by ECIAI1_1059 or ECIAI1_0386 or MetaCyc_GJ84_1071_MONOMER.
- D-proline zwitterion ⇌ L-proline in the intracellular. proline racemase (EC 5.1.1.4), no gene assigned.
- ATP + N-acetyl-L-glutamate(2-) ⇌ N-acetyl-L-gamma-glutamyl phosphate(3-) + ADP in the intracellular. ATP:N-acetyl-L-glutamate 5-phosphotransferase (EC 2.7.2.8), encoded by ECIAI1_4167 or MetaCyc_GJ84_4184_MONOMER.
- H(+) + CoA + N(2)-(3-carboxylatopropionyl)-L-arginine(1-) ⇌ L-argininium(1+) + succinyl-CoA(5-) in the intracellular. succinyl-CoA:L-arginine N2-succinyltransferase (EC 2.3.1.109), encoded by ECIAI1_1808.
- L-argininium(1+) + fumarate(2-) ⇌ (N(omega)-L-arginino)succinate(1-) in the intracellular. 2-(Nomega-L-arginino)succinate arginine-lyase (fumarate-forming) (EC 4.3.2.1), encoded by ECIAI1_4168 or MetaCyc_GJ84_4185_MONOMER.